Organism: Homo sapiens
Category: Metabolite Pathway / Metabolic

Summary:
A triglyceride (TG, triacylglycerol, TAG, or triacylglyceride) is an ester derived from glycerol and three fatty acids. Triglycerides are the main constituents of body fat in humans and other animals, as well as vegetable fat. They are also present in the blood to enable the bidirectional transference of adipose fat and blood glucose from the liver, and are a major component of human skin oils. (Wikipedia) De novo biosynthesis of triglycerides is also known as the phosphatidic acid pathway, and it is mainly associated with the liver and adipose tissue. All membrane-localized enzymes are coloured dark green in the image. First, dihydroxyacetone phosphate (or glycerone phosphate) from glycolysis is used by the cytosolic enzyme glycerol-3-phosphate dehydrogenase [NAD(+)] to synthesize sn-glycerol 3-phosphate. Second, the mitochondrial outer membrane enzyme glycerol-3-phosphate acyltransferase esterifies an acyl-group to the sn-1 position of sn-glycerol 3-phosphate to form 1-acyl-sn-glycerol 3-phosphate (lysophosphatidic acid or LPA). The next three steps are localized to the endoplasmic reticulum membrane. The enzyme 1-acyl-sn-glycerol-3-phosphate acyltransferase converts LPA into phosphatidic acid (1,2-diacyl-sn-glycerol 3-phosphate) by esterifying an acyl-group to the sn-2 position of the glycerol backbone. Next, magnesium-dependent phosphatidate phosphatase catalyzes the conversion of phosphatidic acid into diacylglycerol. Last, the enzyme diacylglycerol O-acyltransferase synthesizes triacylglycerol from diacylglycerol and a fatty acyl-CoA.

Proteins:
Glycerol-3-phosphate acyltransferase 1, mitochondrial (GPAM, Q9HCL2); Glycerol-3-phosphate dehydrogenase [NAD(+)], cytoplasmic (GPD1, P21695); 1-acyl-sn-glycerol-3-phosphate acyltransferase alpha (AGPAT1, Q99943); Diacylglycerol O-acyltransferase 1 (DGAT1, O75907); Phosphatidate phosphatase LPIN1 (LPIN1, Q14693)

Metabolites:
Anteisoheneicosanoyl-CoA; Coenzyme A; DG(a-21:0/i-20:0/0:0); Decanoyl-CoA; Dihydroxyacetone phosphate; Glycerol 3-phosphate; Hydrogen Ion; Isoeicosanoyl-CoA; LPA(a-21:0/0:0); NAD; NADH; PA(a-21:0/i-20:0); Phosphate; TG(a-21:0/i-20:0/10:0); Water

Reactions:
1. NADH + Dihydroxyacetone phosphate + Hydrogen Ion => NAD + Glycerol 3-phosphate; catalyst: Glycerol-3-phosphate dehydrogenase [NAD(+)], cytoplasmic (GPD1)
2. Anteisoheneicosanoyl-CoA + Glycerol 3-phosphate => Coenzyme A + LPA(a-21:0/0:0); catalyst: Glycerol-3-phosphate acyltransferase 1, mitochondrial (GPAM)
3. LPA(a-21:0/0:0) + Isoeicosanoyl-CoA => Coenzyme A + PA(a-21:0/i-20:0); catalyst: 1-acyl-sn-glycerol-3-phosphate acyltransferase alpha (AGPAT1)
4. Water + PA(a-21:0/i-20:0) => DG(a-21:0/i-20:0/0:0) + Phosphate; catalyst: Phosphatidate phosphatase LPIN1 (LPIN1)
5. DG(a-21:0/i-20:0/0:0) + Decanoyl-CoA => Coenzyme A + TG(a-21:0/i-20:0/10:0); catalyst: Diacylglycerol O-acyltransferase 1 (DGAT1)

Linked pathways:
Glycolysis via Dihydroxyacetone phosphate

References:
PMID 18238778, PMID 21873652, PMID 16214399, PMID 8944226, PMID 24549054, PMID 7772607, PMID 14702039, PMID 17974005

Pathway: De Novo Triacylglycerol Biosynthesis TG(a-21:0/i-20:0/10:0) (SMP0038619, PW039523)